Lactobacillus ruminis SPM0211 (Tjmoutinho/Lactobacillus): Reactions with no subsystem (part 3 of 3)
Organism: Ligilactobacillus ruminis SPM0211
348 reactions and 197 genes.

238. guanylate kinase (GMP:dATP)
   H+ + dATP + GMP <=> GDP + dADP  (cytosol)
   Genes: 1040964_._3_._peg_._488

239. rxn03282, EC 1.1.1.1
   NAD + 5beta-Cholestane-3alpha,7alpha,26-triol <=> NADH + H+ + 3alpha,7alpha-Dihydroxy-5beta-cholestan-26-al  (cytosol)
   Genes: 1040964_._3_._peg_._1016 or 1040964_._3_._peg_._1575 or 1040964_._3_._peg_._1828 or 1040964_._3_._peg_._933

240. Isomaltose 6-alpha-D-glucanohydrolase, EC 3.2.1.10
   H2O + Brachiose => 2 D-Glucose  (cytosol)
   Genes: 1040964_._3_._peg_._736

241. RNA transcription
   => RNA transcription  (cytosol)
   Genes: 1040964_._3_._peg_._1475 and 1040964_._3_._peg_._1476 and 1040964_._3_._peg_._1530 and 1040964_._3_._peg_._206 and 1040964_._3_._peg_._2163 and 1040964_._3_._peg_._2197 and 1040964_._3_._peg_._2198 and 1040964_._3_._peg_._398 and 1040964_._3_._peg_._470

242. Lysophospholipase L1 (2-acylglycerophosphotidate, n-C14:1) (periplasm), EC 3.1.1.5
   H2O + 1-tetradec-7-enoyl-sn-glycerol 3-phosphate => 2 H+ + Glycerol-3-phosphate + tetradecenoate  (cytosol)
   Genes: 1040964_._3_._peg_._2151

243. N-Methylhexanamide amidohydrolase, EC 3.5.1.39
   H2O + N-Methylhexanamide <=> Methanamine + Hexanoate  (cytosol)
   Genes: 1040964_._3_._peg_._52

244. alpha-D-Hexose 1-phosphate 1,6-phosphomutase, EC 5.4.2.2
   alpha-D-Hexose 1-phosphate <=> alpha-D-Hexose 6-phosphate  (cytosol)
   Genes: 1040964_._3_._peg_._1635

245. isotetradecanoyl-lipoteichoic acid synthesis (n=24), unlinked, D-alanine substituted
   24 ATP + 24 D-Alanine + Isotetradecanoyllipoteichoic acid (n=24), linked, unsubstituted => 24 PPi + 24 AMP + 48 H+ + Isotetradecanoyllipoteichoic acid (n=24), linked, D-alanine substituted  (cytosol)
   Genes: 1040964_._3_._peg_._981

246. aminopeptidase, EC 3.4.13.18
   H2O + Ala-Leu => L-Alanine + L-Leucine  (cytosol)
   Genes: 1040964_._3_._peg_._1694 or 1040964_._3_._peg_._382

247. Secondary_alcohol:NAD+ oxidoreductase, EC 1.1.1.1
   NAD + Secondary alcohol <=> NADH + H+ + Ketone  (cytosol)
   Genes: 1040964_._3_._peg_._1016 or 1040964_._3_._peg_._1575 or 1040964_._3_._peg_._1828 or 1040964_._3_._peg_._933

248. Protein biosynthesis
   => Protein biosynthesis  (cytosol)
   Genes: (1040964_._3_._peg_._2085 or 1040964_._3_._peg_._2086) and (1040964_._3_._peg_._2237 or 1040964_._3_._peg_._501) and 1040964_._3_._peg_._1247 and 1040964_._3_._peg_._134 and 1040964_._3_._peg_._136 and 1040964_._3_._peg_._137 and 1040964_._3_._peg_._1511 and 1040964_._3_._peg_._1519 and 1040964_._3_._peg_._1521 and 1040964_._3_._peg_._1909 and 1040964_._3_._peg_._1910 and 1040964_._3_._peg_._1911 and 1040964_._3_._peg_._1937 and 1040964_._3_._peg_._1989 and 1040964_._3_._peg_._2006 and 1040964_._3_._peg_._2091 and 1040964_._3_._peg_._2155 and 1040964_._3_._peg_._2156 and 1040964_._3_._peg_._2162 and 1040964_._3_._peg_._2164 and 1040964_._3_._peg_._2165 and 1040964_._3_._peg_._2166 and 1040964_._3_._peg_._2170 and 1040964_._3_._peg_._2171 and 1040964_._3_._peg_._2172 and 1040964_._3_._peg_._2173 and 1040964_._3_._peg_._2174 and 1040964_._3_._peg_._2175 and 1040964_._3_._peg_._2176 and 1040964_._3_._peg_._2177 and 1040964_._3_._peg_._2178 and 1040964_._3_._peg_._2179 and 1040964_._3_._peg_._2180 and 1040964_._3_._peg_._2181 and 1040964_._3_._peg_._2182 and 1040964_._3_._peg_._2183 and 1040964_._3_._peg_._2184 and 1040964_._3_._peg_._2185 and 1040964_._3_._peg_._2186 and 1040964_._3_._peg_._2187 and 1040964_._3_._peg_._2188 and 1040964_._3_._peg_._2189 and 1040964_._3_._peg_._2193 and 1040964_._3_._peg_._2194 and 1040964_._3_._peg_._2231 and 1040964_._3_._peg_._2233 and 1040964_._3_._peg_._2243 and 1040964_._3_._peg_._2244 and 1040964_._3_._peg_._2255 and 1040964_._3_._peg_._299 and 1040964_._3_._peg_._360 and 1040964_._3_._peg_._361 and 1040964_._3_._peg_._385 and 1040964_._3_._peg_._387 and 1040964_._3_._peg_._388 and 1040964_._3_._peg_._393 and 1040964_._3_._peg_._401 and 1040964_._3_._peg_._402 and 1040964_._3_._peg_._409 and 1040964_._3_._peg_._440 and 1040964_._3_._peg_._441 and 1040964_._3_._peg_._465 and 1040964_._3_._peg_._476 and 1040964_._3_._peg_._484 and 1040964_._3_._peg_._514 and 1040964_._3_._peg_._515 and 1040964_._3_._peg_._551 and 1040964_._3_._peg_._586 and 1040964_._3_._peg_._591 and 1040964_._3_._peg_._670 and 1040964_._3_._peg_._720 and 1040964_._3_._peg_._94

249. isohexadecanoyl-Diacylglycerol kinase, EC 2.7.1.107
   ATP + 1,2-Diisohexadecanoyl-sn-glycerol <=> ADP + 1,2-diisohexadecanoyl-sn-glycerol 3-phosphate  (cytosol)
   Genes: 1040964_._3_._peg_._405

250. isohexadecanoyl-phosphatidate cytidylyltransferase, EC 2.7.7.41
   CTP + 1,2-diisohexadecanoyl-sn-glycerol 3-phosphate <=> PPi + H+ + CDP-1,2-diisohexadecanoylglycerol  (cytosol)
   Genes: 1040964_._3_._peg_._350

251. isohexadecanoyl-CDPdiacylglycerol-serine O-phosphatidyltransferase, EC 2.7.8.8
   L-Serine + CDP-1,2-diisohexadecanoylglycerol => CMP + 2 H+ + Diisohexadecanoylphosphatidylserine  (cytosol)
   Genes: 1040964_._3_._peg_._66

252. isohexadecanoyl-phosphatidylserine decarboxylase, EC 4.1.1.65
   2 H+ + Diisohexadecanoylphosphatidylserine <=> CO2 + Diisohexadecanoylphosphatidylethanolamine  (cytosol)
   Genes: 1040964_._3_._peg_._65

253. Lysophospholipase L2 (2-acylglycerophosphoglycerol, n-C14:1), EC 3.1.1.5
   H2O + 2-Acyl-sn-glycero-3-phosphoglycerol tetradec-7-enoyl => H+ + Glycerophosphoglycerol + tetradecenoate  (cytosol)
   Genes: 1040964_._3_._peg_._2151

254. palmitoyl-lipoteichoic acid synthesis (n=24), unlinked, D-alanine substituted
   24 ATP + 24 D-Alanine + Palmitoyllipoteichoic acid (n=24), linked, unsubstituted => 24 PPi + 24 AMP + 48 H+ + Palmitoyllipoteichoic acid (n=24), linked, D-alanine substituted  (cytosol)
   Genes: 1040964_._3_._peg_._981

255. isohexadecanoyl-lipoteichoic acid synthesis (n=24), unlinked, D-alanine substituted
   24 ATP + 24 D-Alanine + Isohexadecanoyllipoteichoic acid (n=24), linked, unsubstituted => 24 PPi + 24 AMP + 48 H+ + Isohexadecanoyllipoteichoic acid (n=24), linked, D-alanine substituted  (cytosol)
   Genes: 1040964_._3_._peg_._981

256. Maltodextrin glucosidase (dextrin)
   5 H2O + Dextrin => 6 D-Glucose  (cytosol)
   Genes: 1040964_._3_._peg_._736

257. UDPglucosamine 4-epimerase, EC 5.1.3.16
   UDP-glucosamine <=> UDP-galactosamine  (cytosol)
   Genes: 1040964_._3_._peg_._958

258. 3-Phospho-D-glyceroyl phosphate phosphohydrolase, EC 3.6.1.7
   H2O + 1,3-Bisphospho-D-glycerate => Phosphate + H+ + 3-Phosphoglycerate  (cytosol)
   Genes: 1040964_._3_._peg_._164 or 1040964_._3_._peg_._651

259. dTDP-4-oxo-2,6-dideoxy-D-glucose 5-epimerase, EC 5.1.3.-
   dTDP-4-oxo-2,6-dideoxy-alpha-D-glucose <=> dTDP-4-oxo-2,6-dideoxy-L-glucose  (cytosol)
   Genes: 1040964_._3_._peg_._1409

260. Arbutin 6-phosphate glucohydrolase, EC 3.2.1.86
   H2O + Arbutin-6P <=> D-glucose-6-phosphate + Quinol  (cytosol)
   Genes: 1040964_._3_._peg_._1279 or 1040964_._3_._peg_._1553 or 1040964_._3_._peg_._1561 or 1040964_._3_._peg_._726

261. 6-phospho-beta-glucosidase
   H2O + Salicin-6P => D-glucose-6-phosphate + Saligenin  (cytosol)
   Genes: 1040964_._3_._peg_._1279 or 1040964_._3_._peg_._1553 or 1040964_._3_._peg_._1561 or 1040964_._3_._peg_._726

262. 3-Oxooctodecanoyl-ACP:malonyl-[acyl-carrier-protein] C-acyltransferase (decarboxylating), EC 2.3.1.0
   hexadecanoyl-acp + Malonyl-acyl-carrierprotein- => CO2 + ACP + 3-Oxooctodecanoyl-ACP  (cytosol)
   Genes: (1040964_._3_._peg_._2215 or 1040964_._3_._peg_._685) and 1040964_._3_._peg_._681

263. rxn04132
   H2O + 5-Hydroxyisourate => CO2 + H+ + (R)-Allantoin  (cytosol)

264. ATP:viomycin O-phosphotransferase, EC 2.7.1.103
   ATP + Viomycin <=> ADP + H+ + O-Phosphoviomycin  (cytosol)
   Genes: 1040964_._3_._peg_._405

265. anteisopentadecanoyl-Diacylglycerol kinase, EC 2.7.1.107
   ATP + 1,2-Dianteisopentadecanoyl-sn-glycerol <=> ADP + 1,2-dianteisopentadecanoyl-sn-glycerol 3-phosphate  (cytosol)
   Genes: 1040964_._3_._peg_._405

266. anteisopentadecanoyl-phosphatidate cytidylyltransferase, EC 2.7.7.41
   CTP + 1,2-dianteisopentadecanoyl-sn-glycerol 3-phosphate <=> PPi + H+ + CDP-1,2-dianteisopentadecanoylglycerol  (cytosol)
   Genes: 1040964_._3_._peg_._350

267. anteisopentadecanoyl-CDPdiacylglycerol-serine O-phosphatidyltransferase, EC 2.7.8.8
   L-Serine + CDP-1,2-dianteisopentadecanoylglycerol => CMP + 2 H+ + Dianteisopentadecanoylphosphatidylserine  (cytosol)
   Genes: 1040964_._3_._peg_._66

268. anteisopentadecanoyl-phosphatidylserine decarboxylase, EC 4.1.1.65
   2 H+ + Dianteisopentadecanoylphosphatidylserine <=> CO2 + Dianteisopentadecanoylphosphatidylethanolamine  (cytosol)
   Genes: 1040964_._3_._peg_._65

269. anteisopentadecanoyl-lipoteichoic acid synthesis (n=24), unlinked, D-alanine substituted
   24 ATP + 24 D-Alanine + Anteisopentadecanoyllipoteichoic acid (n=24), linked, unsubstituted => 24 PPi + 24 AMP + 47 H+ + Anteisopentadecanoyllipoteichoic acid (n=24), linked, D-alanine substituted  (cytosol)
   Genes: 1040964_._3_._peg_._981

270. Se-Adenosylselenohomocysteine hydrolase, EC 3.3.1.1
   H2O + Se-Adenosylselenohomocysteine <=> Adenosine + Selenohomocysteine  (cytosol)
   Genes: 1040964_._3_._peg_._881

271. Lysophospholipase L2 (2-acylglycerophosphoethanolamine, n-C14:1), EC 3.1.1.5
   H2O + 2-Acyl-sn-glycero-3-phosphoethanolamine tetradec-7-enoyl => H+ + Glycerophosphoethanolamine + tetradecenoate  (cytosol)
   Genes: 1040964_._3_._peg_._2151

272. ATP:protein-L-histidine N(pi)-phosphotransferase, EC 2.7.13.1
   ATP + Protein histidine <=> ADP + H+ + Protein N-pros-phosphohistidine  (cytosol)
   Genes: 1040964_._3_._peg_._2250 or 1040964_._3_._peg_._703

273. rxn06750, EC 2.4.99.8
   CMP-N-acetylneuraminate + GM2 <=> CMP + H+ + GD2  (cytosol)
   Genes: 1040964_._3_._peg_._375

274. 4-methyl-trans-pent-2-enoyl-ACP:NAD+ oxidoreductase (A-specific), EC 1.3.1.0
   NADH + H+ + 4-methyl-trans-pent-2-enoyl-ACP => NAD + 4-methyl-pentanoyl-ACP  (cytosol)
   Genes: 1040964_._3_._peg_._675

275. 4-methyl-pentanoyl-ACP:malonyl-[acyl-carrier-protein] C-acyltransferase (decarboxylating), EC 2.3.1.0
   Malonyl-acyl-carrierprotein- + 4-methyl-pentanoyl-ACP => CO2 + ACP + 6-methyl-3-oxo-heptanoyl-ACP  (cytosol)
   Genes: (1040964_._3_._peg_._2215 or 1040964_._3_._peg_._685) and 1040964_._3_._peg_._681

276. 12-methyl-trans-tridec-2-enoyl-ACP:NAD+ oxidoreductase (A-specific), EC 1.3.1.0
   NADH + H+ + 12-methyl-trans-tridec-2-enoyl-ACP => NAD + 12-methyl-tridecanoyl-ACP  (cytosol)
   Genes: 1040964_._3_._peg_._675

277. 12-methyl-tridecanoyl-ACP:malonyl-[acyl-carrier-protein] C-acyltransferase (decarboxylating), EC 2.3.1.0
   Malonyl-acyl-carrierprotein- + 12-methyl-tridecanoyl-ACP => CO2 + ACP + 14-methyl-3-oxo-pentadecanoyl-ACP  (cytosol)
   Genes: (1040964_._3_._peg_._2215 or 1040964_._3_._peg_._685) and 1040964_._3_._peg_._681

278. [Protein]-L-serine epimerase, EC 5.1.1.16
   Protein serine <=> [Protein]-D-serine  (cytosol)
   Genes: 1040964_._3_._peg_._269

279. ADP:D-ribose-5-phosphate adenylyltransferase, EC 2.7.7.35
   ADP + ribose-5-phosphate <=> Phosphate + ADPribose  (cytosol)
   Genes: 1040964_._3_._peg_._1144

280. CMP-N-acetylneuraminate:alpha-N-acetylneuraminyl-2,3-beta-D-galactoside alpha-2,8-N-acetylneuraminyltransferase, EC 2.4.99.8
   CMP-N-acetylneuraminate + alpha-N-Acetylneuraminyl-2,3-beta-D-galactosyl-R <=> CMP + H+ + alpha-N-Acetylneuraminyl-2,8-alpha-N-acetylneuraminyl-2,3-beta-D- galactosyl-R  (cytosol)
   Genes: 1040964_._3_._peg_._375

281. Lysophospholipase L1 (2-acylglycerophosphoethanolamine, n-C18:0) (periplasm), EC 3.1.1.5
   H2O + H+ + L-2-Lysophosphatidylethanolamine => Glycerophosphoethanolamine + ocdca  (cytosol)
   Genes: 1040964_._3_._peg_._2151

282. S-Methyl-3-phospho-1-thio-D-glycerate phosphohydrolase, EC 3.1.3.14
   H2O + S-Methyl-3-phospho-1-thio-D-glycerate <=> Phosphate + H+ + S-Methyl-1-thio-D-glycerate  (cytosol)
   Genes: 1040964_._3_._peg_._897

283. Lysolecithin 2,3-acylmutase, EC 5.4.1.1
   3-Lysolecithin <=> 2-Lysolecithin  (cytosol)
   Genes: 1040964_._3_._peg_._1164 or 1040964_._3_._peg_._1745

284. Lysophospholipase L2 (2-acylglycerophosphotidate, n-C14:1), EC 3.1.1.5
   H2O + 2-tetradec-7-enoyl-sn-glycerol 3-phosphate => 2 H+ + Glycerol-3-phosphate + tetradecenoate  (cytosol)
   Genes: 1040964_._3_._peg_._2151

285. diacylglycerol kinase (n-C12:0), EC 2.7.1.107
   ATP + 1,2-Diacyl-sn-glycerol didodecanoyl <=> ADP + 1,2-didodecanoyl-sn-glycerol 3-phosphate  (cytosol)
   Genes: 1040964_._3_._peg_._405

286. CDP-diacylglycerol synthetase (n-C12:0), EC 2.7.7.41
   CTP + 1,2-didodecanoyl-sn-glycerol 3-phosphate <=> PPi + H+ + CDP-1,2-didodecanoylglycerol  (cytosol)
   Genes: 1040964_._3_._peg_._350

287. Phosphatidylserine syntase (n-C12:0), EC 2.7.8.8
   L-Serine + CDP-1,2-didodecanoylglycerol => CMP + 2 H+ + phosphatidylserine didodecanoyl  (cytosol)
   Genes: 1040964_._3_._peg_._66

288. Phosphatidylserine decarboxylase (n-C12:0), EC 4.1.1.65
   2 H+ + phosphatidylserine didodecanoyl <=> CO2 + phosphatidylethanolamine didodecanoyl  (cytosol)
   Genes: 1040964_._3_._peg_._65

289. glucosyltransferase III (LPS core synthesis)
   UDP-glucose + glucosyl-galactosyl-glucosyl-inner core oligosaccharide lipid A <=> UDP + glucosyl-glucosyl-galactosyl-glucosyl-inner core oligosaccharide lipid A  (cytosol)
   Genes: 1040964_._3_._peg_._1302

290. 6-phospho-beta-D-glucosyl-(1->4)-D-glucose 6-phosphoglucohydrolase, EC 3.2.1.86
   H2O + cellobiose 6-phoshate => D-Glucose + D-glucose-6-phosphate  (cytosol)
   Genes: (1040964_._3_._peg_._1279 or 1040964_._3_._peg_._1553 or 1040964_._3_._peg_._1561 or 1040964_._3_._peg_._726) or (1040964_._3_._peg_._1279 or 1040964_._3_._peg_._1553 or 1040964_._3_._peg_._1561 or 1040964_._3_._peg_._726)

291. 8-methyl-trans-non-2-enoyl-ACP:NAD+ oxidoreductase (A-specific), EC 1.3.1.0
   NADH + H+ + 8-methyl-trans-non-2-enoyl-ACP => NAD + 8-methyl-nonanoyl-ACP  (cytosol)
   Genes: 1040964_._3_._peg_._675

292. 8-methyl-nonanoyl-ACP:malonyl-[acyl-carrier-protein] C-acyltransferase (decarboxylating), EC 2.3.1.0
   Malonyl-acyl-carrierprotein- + 8-methyl-nonanoyl-ACP => CO2 + ACP + 10-methyl-3-oxo-undecanoyl-ACP  (cytosol)
   Genes: (1040964_._3_._peg_._2215 or 1040964_._3_._peg_._685) and 1040964_._3_._peg_._681

293. Undecaprenyl-diphospho-N-acetylmuramoyl-(N-acetylglucosamine)-, EC 6.3.1.2
   ATP + NH3 + Undecaprenyl-diphospho-N-acetylmuramoyl--N-acetylglucosamine-L-ala-D-glu-meso-2-6-diaminopimeloyl-D-ala-D-ala => ADP + Phosphate + H+ + Undecaprenyl-diphospho-N-acetylmuramoyl-(N-acetylglucosamine)-L-alanyl-D-glutaminyl-meso-2,6-diaminopimeloyl-D-alanyl-D-alanine  (cytosol)
   Genes: 1040964_._3_._peg_._491

294. adenylate kinase (Inorganic triphosphate)
   AMP + Triphosphate <=> ADP + PPi  (cytosol)
   Genes: 1040964_._3_._peg_._2168

295. rxn04133
   H2O + 5-Hydroxyisourate => CO2 + H+ + Allantoin  (cytosol)

296. Acetamide amidohydrolase, EC 3.5.1.4
   H2O + Acetamide => NH3 + Acetate  (cytosol)
   Genes: 1040964_._3_._peg_._1001

297. hydrogen peroxide reductase (thioredoxin), EC 1.11.1.-
   H2O2 + trdrd => 2 H2O + trdox  (cytosol)
   Genes: Thioredoxin or Thioredoxin or Thioredoxin

298. trans-Octodec-2-enoyl-ACP:NAD+ oxidoreductase (A-specific), EC 1.3.1.0
   NADH + H+ + trans-Octodec-2-enoyl-ACP => NAD + Octodecanoyl-ACP  (cytosol)
   Genes: 1040964_._3_._peg_._675

299. isotetradecanoyl-Diacylglycerol kinase, EC 2.7.1.107
   ATP + 1,2-Diisotetradecanoyl-sn-glycerol <=> ADP + 1,2-diisotetradecanoyl-sn-glycerol 3-phosphate  (cytosol)
   Genes: 1040964_._3_._peg_._405

300. isotetradecanoyl-phosphatidate cytidylyltransferase, EC 2.7.7.41
   CTP + 1,2-diisotetradecanoyl-sn-glycerol 3-phosphate <=> PPi + H+ + CDP-1,2-diisotetradecanoylglycerol  (cytosol)
   Genes: 1040964_._3_._peg_._350

301. isotetradecanoyl-CDPdiacylglycerol-serine O-phosphatidyltransferase, EC 2.7.8.8
   L-Serine + CDP-1,2-diisotetradecanoylglycerol => CMP + 2 H+ + Diisotetradecanoylphosphatidylserine  (cytosol)
   Genes: 1040964_._3_._peg_._66

302. isotetradecanoyl-phosphatidylserine decarboxylase, EC 4.1.1.65
   2 H+ + Diisotetradecanoylphosphatidylserine <=> CO2 + Diisotetradecanoylphosphatidylethanolamine  (cytosol)
   Genes: 1040964_._3_._peg_._65

303. diacylglycerol kinase (n-C14:0), EC 2.7.1.107
   ATP + 1,2-Diacyl-sn-glycerol ditetradecanoyl <=> ADP + 1,2-ditetradecanoyl-sn-glycerol 3-phosphate  (cytosol)
   Genes: 1040964_._3_._peg_._405

304. CDP-diacylglycerol synthetase (n-C14:0), EC 2.7.7.41
   CTP + 1,2-ditetradecanoyl-sn-glycerol 3-phosphate <=> PPi + H+ + CDP-1,2-ditetradecanoylglycerol  (cytosol)
   Genes: 1040964_._3_._peg_._350

305. Phosphatidylserine syntase (n-C14:0), EC 2.7.8.8
   L-Serine + CDP-1,2-ditetradecanoylglycerol => CMP + 2 H+ + phosphatidylserine ditetradecanoyl  (cytosol)
   Genes: 1040964_._3_._peg_._66

306. Phosphatidylserine decarboxylase (n-C14:0), EC 4.1.1.65
   2 H+ + phosphatidylserine ditetradecanoyl <=> CO2 + phosphatidylethanolamine ditetradecanoyl  (cytosol)
   Genes: 1040964_._3_._peg_._65

307. 2-dehydropantoate formaldehyde-lyase (3-methyl-2-oxobutanoate-forming), EC 2.1.2.11, 4.1.2.12
   2-Dehydropantoate <=> Formaldehyde + 3-Methyl-2-oxobutanoate  (cytosol)
   Genes: 1040964_._3_._peg_._88

308. formaldehyde:NAD+ oxidoreductase (mycothiol-formylating), EC 1.2.1.-, 1.2.1.66
   NAD + Formaldehyde + Mycothiol <=> NADH + H+ + S-Formylmycothiol  (cytosol)
   Genes: 1040964_._3_._peg_._104

309. diacylglycerol kinase (n-C16:1), EC 2.7.1.107
   ATP + 1,2-Diacyl-sn-glycerol dihexadec-9-enoyl <=> ADP + 1,2-dihexadec-9-enoyl-sn-glycerol 3-phosphate  (cytosol)
   Genes: 1040964_._3_._peg_._405

310. CDP-diacylglycerol synthetase (n-C16:1), EC 2.7.7.41
   CTP + 1,2-dihexadec-9-enoyl-sn-glycerol 3-phosphate <=> PPi + H+ + CDP-1,2-dihexadec-9-enoylglycerol  (cytosol)
   Genes: 1040964_._3_._peg_._350

311. Phosphatidylserine syntase (n-C16:1), EC 2.7.8.8
   L-Serine + CDP-1,2-dihexadec-9-enoylglycerol => CMP + 2 H+ + phosphatidylserine dihexadec-9-enoyl  (cytosol)
   Genes: 1040964_._3_._peg_._66

312. Phosphatidylserine decarboxylase (n-C16:1), EC 4.1.1.65
   2 H+ + phosphatidylserine dihexadec-9-enoyl <=> CO2 + phosphatidylethanolamine dihexadec-9enoyl  (cytosol)
   Genes: 1040964_._3_._peg_._65

313. 2-octaprenylphenol hydroxylase
   O2 + 2 2-Octaprenylphenol => 2 2-Octaprenyl-6-hydroxyphenol  (cytosol)

314. stearoyl-UDP-glucosyltransferase (monoglucosyl)
   UDP-glucose + 1,2-Diacyl-sn-glycerol dioctadecanoyl => UDP + Monoglucosyl-1,2 distearoylglycerol  (cytosol)

315. stearoyl-UDP-glucosyltransferase (diglucosyl)
   UDP-glucose + Monoglucosyl-1,2 distearoylglycerol => UDP + Diglucosyl-1,2 distearoylglycerol  (cytosol)

316. stearoyl-lipoteichoic acid synthesis (n=24), linked, unsubstituted, EC 2.7.8.12
   24 CDPglycerol + Diglucosyl-1,2 distearoylglycerol => 24 CMP + 24 H+ + Stearoyllipoteichoic acid (n=24), linked, unsubstituted  (cytosol)

317. stearoyl-lipoteichoic acid synthesis (n=24), unlinked, D-alanine substituted
   24 ATP + 24 D-Alanine + Stearoyllipoteichoic acid (n=24), linked, unsubstituted => 24 PPi + 24 AMP + 48 H+ + Stearoyllipoteichoic acid (n=24), linked, D-alanine substituted  (cytosol)
   Genes: 1040964_._3_._peg_._981

318. stearoyl-lipoteichoic acid synthesis (n=24), linked, glucose substituted, EC 2.4.1.52
   24 UDP-glucose + Stearoyllipoteichoic acid (n=24), linked, unsubstituted => 24 UDP + Stearoyllipoteichoic acid (n=24), linked, glucose substituted  (cytosol)

319. stearoyl-lipoteichoic acid synthesis (n=24), linked, N-acetylglucosamine substituted, EC 2.7.8.-
   24 UDP-N-acetylglucosamine + Stearoyllipoteichoic acid (n=24), linked, unsubstituted => 24 UDP + Stearoyllipoteichoic acid (n=24), linked, N-acetyl-D-glucosamine  (cytosol)

320. isoheptadecanoyl-UDP-glucosyltransferase (monoglucosyl)
   UDP-glucose + 1,2-Diisoheptadecanoyl-sn-glycerol => UDP + Monoglucosyl-1,2 diisoheptadecanoylglycerol  (cytosol)

321. isoheptadecanoyl-UDP-glucosyltransferase (diglucosyl)
   UDP-glucose + Monoglucosyl-1,2 diisoheptadecanoylglycerol => UDP + Diglucosyl-1,2 diisoheptadecanoylglycerol  (cytosol)

322. isoheptadecanoyl-lipoteichoic acid synthesis (n=24), linked, unsubstituted, EC 2.7.8.12
   24 CDPglycerol + Diglucosyl-1,2 diisoheptadecanoylglycerol => 24 CMP + 24 H+ + Isoheptadecanoyllipoteichoic acid (n=24), linked, unsubstituted  (cytosol)

323. isoheptadecanoyl-lipoteichoic acid synthesis (n=24), unlinked, D-alanine substituted
   24 ATP + 24 D-Alanine + Isoheptadecanoyllipoteichoic acid (n=24), linked, unsubstituted => 24 PPi + 24 AMP + 48 H+ + Isoheptadecanoyllipoteichoic acid (n=24), linked, D-alanine substituted  (cytosol)
   Genes: 1040964_._3_._peg_._981

324. isoheptadecanoyl-lipoteichoic acid synthesis (n=24), linked, N-acetylglucosamine substituted, EC 2.7.8.-
   24 UDP-N-acetylglucosamine + Isoheptadecanoyllipoteichoic acid (n=24), linked, unsubstituted => 24 UDP + Isoheptadecanoyllipoteichoic acid (n=24), linked, N-acetyl-D-glucosamine  (cytosol)

325. isoheptadecanoyl-lipoteichoic acid synthesis (n=24), linked, glucose substituted, EC 2.4.1.52
   24 UDP-glucose + Isoheptadecanoyllipoteichoic acid (n=24), linked, unsubstituted => 24 UDP + Isoheptadecanoyllipoteichoic acid (n=24), linked, glucose substituted  (cytosol)

326. TECA4S
   H2O + 30 UDP-glucose + 30 UDP-N-acetyl-D-galactosamine => 30 UDP + 30 H+ + 30 UMP + tcam  (cytosol)

327. 2-octaprenyl-6-methoxyphenol hydroxylase
   O2 + 2-Octaprenyl-6-methoxyphenol => H2O + 2-Octaprenyl-6-methoxy-1,4-benzoquinone  (cytosol)

328. Adenosine 3',5'-bisphosphate 3'-phosphohydrolase, EC 3.1.3.7
   H2O + Adenosine 3-5-bisphosphate => Phosphate + AMP  (cytosol)

329. anteisoheptadecanoyl-UDP-glucosyltransferase (monoglucosyl)
   UDP-glucose + 1,2-Dianteisoheptadecanoyl-sn-glycerol => UDP + Monoglucosyl-1,2 dianteisoheptadecanoylglycerol  (cytosol)

330. anteisoheptadecanoyl-UDP-glucosyltransferase (diglucosyl)
   UDP-glucose + Monoglucosyl-1,2 dianteisoheptadecanoylglycerol => UDP + Diglucosyl-1,2 dianteisoheptadecanoylglycerol  (cytosol)

331. anteisoheptadecanoyl-lipoteichoic acid synthesis (n=24), linked, unsubstituted, EC 2.7.8.12
   24 CDPglycerol + Diglucosyl-1,2 dianteisoheptadecanoylglycerol => 24 CMP + 24 H+ + Anteisoheptadecanoyllipoteichoic acid (n=24), linked, unsubstituted  (cytosol)

332. anteisoheptadecanoyl-lipoteichoic acid synthesis (n=24), unlinked, D-alanine substituted
   24 ATP + 24 D-Alanine + Anteisoheptadecanoyllipoteichoic acid (n=24), linked, unsubstituted => 24 PPi + 24 AMP + 48 H+ + Anteisoheptadecanoyllipoteichoic acid (n=24), linked, D-alanine substituted  (cytosol)
   Genes: 1040964_._3_._peg_._981

333. anteisoheptadecanoyl-lipoteichoic acid synthesis (n=24), linked, N-acetylglucosamine substituted, EC 2.7.8.-
   24 UDP-N-acetylglucosamine + Anteisoheptadecanoyllipoteichoic acid (n=24), linked, unsubstituted => 24 UDP + Anteisoheptadecanoyllipoteichoic acid (n=24), linked, N-acetyl-D-glucosamine  (cytosol)

334. anteisoheptadecanoyl-lipoteichoic acid synthesis (n=24), linked, glucose substituted, EC 2.4.1.52
   24 UDP-glucose + Anteisoheptadecanoyllipoteichoic acid (n=24), linked, unsubstituted => 24 UDP + Anteisoheptadecanoyllipoteichoic acid (n=24), linked, glucose substituted  (cytosol)

335. trans-hexaprenyltranstransferase, EC 2.5.1.-, 2.5.1.30
   Isopentenyldiphosphate + all-trans-Hexaprenyl diphosphate => PPi + H+ + all-trans-Heptaprenyl diphosphate  (cytosol)

336. rxn12008, EC 2.5.1.-
   Isopentenyldiphosphate + all-trans-Heptaprenyl diphosphate => PPi + H+ + Farnesylfarnesylgeraniol  (cytosol)

337. CDP-glycerol:poly(glycerophosphate) glycerophosphotransferase, EC 2.7.8.12
   45 CDPglycerol + N-Acetyl-beta-D-mannosaminyl-1,4-N-acetyl-D- glucosaminyldiphosphoundecaprenol => 45 CMP + 45 H+ + Prenol-45n teichoic acid  (cytosol)

338. D-alanine-poly(phosphoribitol) ligase, EC 6.1.1.13
   45 ATP + 45 D-Alanine + Prenol-45n teichoic acid => 45 PPi + 45 AMP + 90 H+ + Prenol-45n teichoic acid-alanine substituted  (cytosol)
   Genes: 1040964_._3_._peg_._978 and 1040964_._3_._peg_._979 and 1040964_._3_._peg_._981

339. Poly(glycerol-phosphate) alpha-glucosyltransferase, EC 2.4.1.52
   45 UDP-glucose + Prenol-45n teichoic acid => 45 UDP + Prenol-45n teichoic acid-glucose substituted  (cytosol)

340. Methyltransferase, EC 2.1.1.-
   S-Adenosyl-L-methionine + Tetrahydropteroyltri-L-glutamate => S-Adenosyl-homocysteine + H+ + 5-Methyltetrahydropteroyltri-L-glutamate  (cytosol)
   Genes: 1040964_._3_._peg_._1844

341. S-adenosylmethione:2-demthylmenaquinone methyltransferase (menaquinone 7)
   S-Adenosyl-homocysteine + H+ + Menaquinone 7 => S-Adenosyl-L-methionine + 2dmmq7  (cytosol)

342. S-adenosylmethione:2-demethylmenaquinone methyltransferase
   S-Adenosyl-L-methionine + 2-Demethylmenaquinone 8 => S-Adenosyl-homocysteine + H+ + Menaquinone 8  (cytosol)

343. L-Lactate dehydrogenase (menaquinone), EC 1.1.2.3
   L-Lactate + Menaquinone 8 => Pyruvate + Menaquinol 8  (cytosol)
   Genes: 1040964_._3_._peg_._2098 or 1040964_._3_._peg_._2131

344. 1,4-dihydroxy-2-naphthoate octaprenyltransferase
   NADH + CO2 + PPi + H+ + 2dmmq7 => NAD + 1-4-Dihydroxy-2-naphthoate + all-trans-Heptaprenyl diphosphate  (cytosol)

345. biotin-carboxyl-carrier-protein:carbon-dioxide ligase (ADP-forming), EC 6.3.4.14
   ATP + H2CO3 + Holo-[carboxylase] <=> ADP + Phosphate + H+ + Carboxybiotin-carboxyl-carrier protein  (cytosol)
   Genes: (1040964_._3_._peg_._1951 or 1040964_._3_._peg_._1954) and 1040964_._3_._peg_._678 and 1040964_._3_._peg_._680

346. Acetyl-CoA:carbon-dioxide ligase (ADP-forming), EC 6.4.1.2
   Acetyl-CoA + Carboxybiotin-carboxyl-carrier protein => Malonyl-CoA + Holo-[carboxylase]  (cytosol)
   Genes: 1040964_._3_._peg_._676 and 1040964_._3_._peg_._677

347. glycogen synthase (ADPGlc), EC 2.4.1.21
   ADPglucose + glycogen(n-1) <=> ADP + Glycogen  (cytosol)
   Genes: 1040964_._3_._peg_._1170

348. 1,4-alpha-glucan-branching enzyme
   Phosphate + Glycogen <=> Glucose-1-phosphate + glycogen(n-1)  (cytosol)
   Genes: 1040964_._3_._peg_._1171